A KEGG organism pathway
Organism: eko
The steps and any description are KEGG's general ones. This genome's genes are matched to them by orthology.

Reaction sequence 1:
(1) Pyruvate => (S)-2-Acetolactate. (S)-2-Acetolactate + CO2 <=> 2 Pyruvate (R00226, EC 2.2.1.6). Catalysed by acetolactate synthase I/II/III large subunit: EKO11_0032, EKO11_3837, EKO11_4588; acetolactate synthase I/III small subunit: EKO11_0033, EKO11_3836; acetolactate synthase II small subunit: EKO11_4587.
(2) (S)-2-Acetolactate <=> 3-Hydroxy-3-methyl-2-oxobutanoic acid (R05071, EC 1.1.1.86). Catalysed by ketol-acid reductoisomerase: EKO11_4582.
(3) 3-Hydroxy-3-methyl-2-oxobutanoic acid => (R)-2,3-Dihydroxy-3-methylbutanoate. (R)-2,3-Dihydroxy-3-methylbutanoate + NADP+ <=> 3-Hydroxy-3-methyl-2-oxobutanoic acid + NADPH + H+ (R04440, EC 1.1.1.86). Catalysed by ketol-acid reductoisomerase: EKO11_4582.
- Alternative to steps 2-3: (S)-2-Acetolactate => (R)-2,3-Dihydroxy-3-methylbutanoate. (R)-2,3-Dihydroxy-3-methylbutanoate + NADP+ <=> (S)-2-Acetolactate + NADPH + H+ (R04439, EC 1.1.1.86). Catalysed by ketol-acid reductoisomerase: EKO11_4582.
(4) (R)-2,3-Dihydroxy-3-methylbutanoate => 3-Methyl-2-oxobutanoic acid. (R)-2,3-Dihydroxy-3-methylbutanoate <=> 3-Methyl-2-oxobutanoic acid + H2O (R04441, EC 4.2.1.9). Catalysed by dihydroxy-acid dehydratase: EKO11_4585.
(5) 3-Methyl-2-oxobutanoic acid <=> L-Valine. L-Valine + 2-Oxoglutarate <=> 3-Methyl-2-oxobutanoic acid + L-Glutamate (R01214, EC 2.6.1.42). Catalysed by branched-chain amino acid aminotransferase: EKO11_4586.
(6) New starting compound: 2-Oxobutanoate => (S)-2-Aceto-2-hydroxybutanoate. Pyruvate + 2-Oxobutanoate <=> (S)-2-Aceto-2-hydroxybutanoate + CO2 (R08648, EC 2.2.1.6). Catalysed by acetolactate synthase I/II/III large subunit: EKO11_0032, EKO11_3837, EKO11_4588; acetolactate synthase I/III small subunit: EKO11_0033, EKO11_3836; acetolactate synthase II small subunit: EKO11_4587.
(7) (S)-2-Aceto-2-hydroxybutanoate <=> (R)-3-Hydroxy-3-methyl-2-oxopentanoate (R05069, EC 1.1.1.86). Catalysed by ketol-acid reductoisomerase: EKO11_4582.
(8) (R)-3-Hydroxy-3-methyl-2-oxopentanoate => (R)-2,3-Dihydroxy-3-methylpentanoate. (R)-2,3-Dihydroxy-3-methylpentanoate + NADP+ <=> (R)-3-Hydroxy-3-methyl-2-oxopentanoate + NADPH + H+ (R05068, EC 1.1.1.86). Catalysed by ketol-acid reductoisomerase: EKO11_4582.
(9) (R)-2,3-Dihydroxy-3-methylpentanoate => (S)-3-Methyl-2-oxopentanoic acid. (R)-2,3-Dihydroxy-3-methylpentanoate <=> (S)-3-Methyl-2-oxopentanoic acid + H2O (R05070, EC 4.2.1.9). Catalysed by dihydroxy-acid dehydratase: EKO11_4585.
(10) (S)-3-Methyl-2-oxopentanoic acid <=> L-Isoleucine. L-Isoleucine + 2-Oxoglutarate <=> (S)-3-Methyl-2-oxopentanoic acid + L-Glutamate (R02199, EC 2.6.1.42). Catalysed by branched-chain amino acid aminotransferase: EKO11_4586.

Reaction sequence 2:
(1) Oxaloacetate + Acetyl-CoA => Citrate. Citrate + CoA <=> Acetyl-CoA + H2O + Oxaloacetate (R00351, EC 2.3.3.1, 2.3.3.5). Catalysed by citrate synthase: EKO11_3159; 2-methylcitrate synthase: EKO11_3509.
(2) Citrate => Isocitrate. Citrate <=> cis-Aconitate + H2O (R01325, EC 4.2.1.3). Catalysed by aconitate hydratase: EKO11_2575, EKO11_3115; aconitate hydratase 2 / 2-methylisocitrate dehydratase: EKO11_3798. Then: Isocitrate <=> cis-Aconitate + H2O (R01900, EC 4.2.1.3). Catalysed by aconitate hydratase: EKO11_2575, EKO11_3115; aconitate hydratase 2 / 2-methylisocitrate dehydratase: EKO11_3798. Alternatively: Citrate <=> Isocitrate (R01324, EC 4.2.1.3). Catalysed by aconitate hydratase: EKO11_2575, EKO11_3115; aconitate hydratase 2 / 2-methylisocitrate dehydratase: EKO11_3798.
(3) Isocitrate => 2-Oxoglutarate. Isocitrate + NADP+ <=> Oxalosuccinate + NADPH + H+ (R01899, EC 1.1.1.42). Catalysed by isocitrate dehydrogenase: EKO11_2698. Then: Oxalosuccinate <=> 2-Oxoglutarate + CO2 (R00268, EC 1.1.1.42). Catalysed by isocitrate dehydrogenase: EKO11_2698. Alternatively: Isocitrate + NADP+ <=> 2-Oxoglutarate + CO2 + NADPH + H+ (R00267, EC 1.1.1.42). Catalysed by isocitrate dehydrogenase: EKO11_2698.

Reaction sequence 3:
(1) L-Glutamate => N-Acetyl-L-glutamate. Acetyl-CoA + L-Glutamate <=> CoA + N-Acetyl-L-glutamate (R00259, EC 2.3.1.1). Catalysed by amino-acid N-acetyltransferase: EKO11_0923.
(2) N-Acetyl-L-glutamate => N-Acetyl-L-glutamate 5-phosphate. ATP + N-Acetyl-L-glutamate <=> ADP + N-Acetyl-L-glutamate 5-phosphate (R02649, EC 2.7.2.8). Catalysed by acetylglutamate kinase: EKO11_4353.
(3) N-Acetyl-L-glutamate 5-phosphate => N-Acetyl-L-glutamate 5-semialdehyde. N-Acetyl-L-glutamate 5-semialdehyde + Orthophosphate + NADP+ <=> N-Acetyl-L-glutamate 5-phosphate + NADPH + H+ (R03443, EC 1.2.1.38). Catalysed by N-acetyl-gamma-glutamyl-phosphate reductase: EKO11_4354.
(4) N-Acetyl-L-glutamate 5-semialdehyde => N-Acetylornithine. N-Acetylornithine + 2-Oxoglutarate <=> N-Acetyl-L-glutamate 5-semialdehyde + L-Glutamate (R02283, EC 2.6.1.11). Catalysed by acetylornithine/N-succinyldiaminopimelate aminotransferase: EKO11_0385.
(5) N-Acetylornithine => L-Ornithine. N-Acetylornithine + H2O <=> Acetate + L-Ornithine (R00669, EC 3.5.1.16). Catalysed by acetylornithine deacetylase: EKO11_4355.

Reaction sequence 4:
(1) 3-Methyl-2-oxobutanoic acid + Acetyl-CoA => alpha-Isopropylmalate. alpha-Isopropylmalate + CoA <=> Acetyl-CoA + 3-Methyl-2-oxobutanoic acid + H2O (R01213, EC 2.3.3.13). Catalysed by 2-isopropylmalate synthase: EKO11_3839.
(2) alpha-Isopropylmalate => (2R,3S)-3-Isopropylmalate. alpha-Isopropylmalate <=> 2-Isopropylmaleate + H2O (R03968, EC 4.2.1.33). Catalysed by 3-isopropylmalate/(R)-2-methylmalate dehydratase large subunit: EKO11_3841; 3-isopropylmalate/(R)-2-methylmalate dehydratase small subunit: EKO11_3842. Then: (2R,3S)-3-Isopropylmalate <=> 2-Isopropylmaleate + H2O (R04001, EC 4.2.1.33). Catalysed by 3-isopropylmalate/(R)-2-methylmalate dehydratase large subunit: EKO11_3841; 3-isopropylmalate/(R)-2-methylmalate dehydratase small subunit: EKO11_3842.
(3) (2R,3S)-3-Isopropylmalate => 4-Methyl-2-oxopentanoate. (2R,3S)-3-Isopropylmalate + NAD+ <=> (2S)-2-Isopropyl-3-oxosuccinate + NADH + H+ (R04426, EC 1.1.1.85). Catalysed by 3-isopropylmalate dehydrogenase: EKO11_3840. Then: 4-Methyl-2-oxopentanoate + CO2 <=> (2S)-2-Isopropyl-3-oxosuccinate (R01652). Non-enzymatic.

Reaction sequence 5:
(1) Pyruvate + Thiamin diphosphate => 2-(alpha-Hydroxyethyl)thiamine diphosphate. Pyruvate + Thiamin diphosphate <=> 2-(alpha-Hydroxyethyl)thiamine diphosphate + CO2 (R00014, EC 1.2.4.1, 2.2.1.6). Catalysed by pyruvate dehydrogenase E1 component: EKO11_3802; acetolactate synthase I/II/III large subunit: EKO11_0032, EKO11_3837, EKO11_4588; acetolactate synthase I/III small subunit: EKO11_0033, EKO11_3836; acetolactate synthase II small subunit: EKO11_4587.
(2) 2-(alpha-Hydroxyethyl)thiamine diphosphate + Enzyme N6-(lipoyl)lysine <=> [Dihydrolipoyllysine-residue acetyltransferase] S-acetyldihydrolipoyllysine + Thiamin diphosphate (R03270, EC 1.2.4.1). Catalysed by pyruvate dehydrogenase E1 component: EKO11_3802.
(3) [Dihydrolipoyllysine-residue acetyltransferase] S-acetyldihydrolipoyllysine => Acetyl-CoA + Enzyme N6-(dihydrolipoyl)lysine. Acetyl-CoA + Enzyme N6-(dihydrolipoyl)lysine <=> CoA + [Dihydrolipoyllysine-residue acetyltransferase] S-acetyldihydrolipoyllysine (R02569, EC 2.3.1.12). Catalysed by pyruvate dehydrogenase E2 component (dihydrolipoyllysine-residue acetyltransferase): EKO11_3801.
- Alternative to steps 1-3: Pyruvate => Acetyl-CoA. Pyruvate + CoA + NAD+ <=> Acetyl-CoA + CO2 + NADH + H+ (R00209, EC 1.2.1.104). Catalysed by pyruvate dehydrogenase E1 component: EKO11_3802; dihydrolipoyl dehydrogenase: EKO11_3800; pyruvate dehydrogenase E2 component (dihydrolipoyllysine-residue acetyltransferase): EKO11_3801. Alternatively: 2 Reduced ferredoxin + Acetyl-CoA + CO2 + 2 H+ <=> 2 Oxidized ferredoxin + Pyruvate + CoA (R01196, EC 1.2.7.1). Catalysed by pyruvate-ferredoxin/flavodoxin oxidoreductase: EKO11_2436. Alternatively: Pyruvate + CoA + Oxidized flavodoxin <=> Acetyl-CoA + CO2 + Reduced flavodoxin (R10866, EC 1.2.8.1). Catalysed by pyruvate-ferredoxin/flavodoxin oxidoreductase: EKO11_2436.
(4) Enzyme N6-(dihydrolipoyl)lysine => Enzyme N6-(lipoyl)lysine. Enzyme N6-(dihydrolipoyl)lysine + NAD+ <=> Enzyme N6-(lipoyl)lysine + NADH + H+ (R07618, EC 1.8.1.4). Catalysed by dihydrolipoyl dehydrogenase: EKO11_3800.

Reaction sequence 6 (genes listed for only part of it):
(1) Pyruvate => (R)-2-Methylmalate. Reaction R07399. No gene is listed for this step.
(2) (R)-2-Methylmalate => 2-Methylmaleate. (R)-2-Methylmalate <=> 2-Methylmaleate + H2O (R03896, EC 4.2.1.35). Catalysed by 3-isopropylmalate/(R)-2-methylmalate dehydratase large subunit: EKO11_3841; 3-isopropylmalate/(R)-2-methylmalate dehydratase small subunit: EKO11_3842.
(3) 2-Methylmaleate => D-erythro-3-Methylmalate. 2-Methylmaleate + H2O <=> D-erythro-3-Methylmalate (R03898, EC 4.2.1.35). Catalysed by 3-isopropylmalate/(R)-2-methylmalate dehydratase large subunit: EKO11_3841; 3-isopropylmalate/(R)-2-methylmalate dehydratase small subunit: EKO11_3842.
(4) D-erythro-3-Methylmalate => 2-Oxobutanoate. 2-Oxobutanoate + CO2 + NADH + H+ <=> D-erythro-3-Methylmalate + NAD+ (R00994, EC 1.1.1.85). Catalysed by 3-isopropylmalate dehydrogenase: EKO11_3840.

Further reactions:
- L-Aspartate => 4-Phospho-L-aspartate. ATP + L-Aspartate <=> ADP + 4-Phospho-L-aspartate (R00480, EC 2.7.2.4). Catalysed by aspartate kinase: EKO11_4298.
- 4-Phospho-L-aspartate => L-Aspartate 4-semialdehyde. L-Aspartate 4-semialdehyde + Orthophosphate + NADP+ <=> 4-Phospho-L-aspartate + NADPH + H+ (R02291, EC 1.2.1.11). Catalysed by aspartate-semialdehyde dehydrogenase: EKO11_0308.
- 2-Oxoglutarate <=> L-Glutamate. L-Alanine + 2-Oxoglutarate <=> Pyruvate + L-Glutamate (R00258, EC 2.6.1.2). Catalysed by alanine-synthesizing transaminase: EKO11_1475.
- Links 2-Oxoglutarate + L-Phenylalanine and L-Glutamate + Phenylpyruvate. L-Phenylalanine + 2-Oxoglutarate <=> Phenylpyruvate + L-Glutamate (R00694, EC 2.6.1.1). Catalysed by aspartate aminotransferase: EKO11_2902.
- Links 2-Oxoglutarate + L-Tyrosine and L-Glutamate + 3-(4-Hydroxyphenyl)pyruvate. L-Tyrosine + 2-Oxoglutarate <=> 3-(4-Hydroxyphenyl)pyruvate + L-Glutamate (R00734, EC 2.6.1.1). Catalysed by aspartate aminotransferase: EKO11_2902.
- 2-Oxoglutarate => Succinyl-CoA. 2-Oxoglutarate + CoA + NAD+ <=> Succinyl-CoA + CO2 + NADH + H+ (R08549, EC 1.2.1.105). Catalysed by 2-oxoglutarate dehydrogenase E1 component: EKO11_3154; dihydrolipoyl dehydrogenase: EKO11_3800; 2-oxoglutarate dehydrogenase E2 component (dihydrolipoamide succinyltransferase): EKO11_3153.
- 2-Oxoadipate => Glutaryl-CoA. 2-Oxoadipate + CoA + NAD+ <=> Glutaryl-CoA + CO2 + NADH + H+ (R01933, EC 1.2.1.-). Catalysed by dihydrolipoyl dehydrogenase: EKO11_3800; 2-oxoglutarate dehydrogenase E2 component (dihydrolipoamide succinyltransferase): EKO11_3153.
- 3-Methyl-2-oxobutanoic acid => 2-Methylpropanoyl-CoA. 3-Methyl-2-oxobutanoic acid + CoA + NAD+ <=> 2-Methylpropanoyl-CoA + CO2 + NADH + H+ (R01210, EC 1.2.1.25). Catalysed by dihydrolipoyl dehydrogenase: EKO11_3800.
- 2-Oxobutanoate <=> (S)-2-Aminobutanoate. (S)-2-Aminobutanoate + 2-Oxoglutarate <=> 2-Oxobutanoate + L-Glutamate (R10991, EC 2.6.1.42). Catalysed by branched-chain amino acid aminotransferase: EKO11_4586.
- (S)-3-Methyl-2-oxopentanoic acid => (S)-2-Methylbutanoyl-CoA. (S)-3-Methyl-2-oxopentanoic acid + CoA + NAD+ <=> (S)-2-Methylbutanoyl-CoA + CO2 + NADH + H+ (R03171, EC 1.2.1.25). Catalysed by dihydrolipoyl dehydrogenase: EKO11_3800.
- Oxaloacetate <=> L-Aspartate. L-Aspartate + 2-Oxoglutarate <=> Oxaloacetate + L-Glutamate (R00355, EC 2.6.1.1). Catalysed by aspartate aminotransferase: EKO11_2902.
- alpha-Isopropylmalate => (2R,3S)-3-Isopropylmalate. (2R,3S)-3-Isopropylmalate <=> alpha-Isopropylmalate (R10170, EC 4.2.1.33). Catalysed by 3-isopropylmalate/(R)-2-methylmalate dehydratase large subunit: EKO11_3841; 3-isopropylmalate/(R)-2-methylmalate dehydratase small subunit: EKO11_3842.
- (2R,3S)-3-Isopropylmalate => 4-Methyl-2-oxopentanoate. (2R,3S)-3-Isopropylmalate + NAD+ <=> 4-Methyl-2-oxopentanoate + CO2 + NADH + H+ (R10052, EC 1.1.1.85). Catalysed by 3-isopropylmalate dehydrogenase: EKO11_3840.
- 4-Methyl-2-oxopentanoate <=> L-Leucine. L-Leucine + 2-Oxoglutarate <=> 4-Methyl-2-oxopentanoate + L-Glutamate (R01090, EC 2.6.1.42). Catalysed by branched-chain amino acid aminotransferase: EKO11_4586.
- 4-Methyl-2-oxopentanoate => 3-Methylbutanoyl-CoA. 4-Methyl-2-oxopentanoate + CoA + NAD+ <=> 3-Methylbutanoyl-CoA + CO2 + NADH + H+ (R01651, EC 1.2.1.25). Catalysed by dihydrolipoyl dehydrogenase: EKO11_3800.
- 2-(2'-Methylthio)ethylmalic acid <=> 3-(2'-Methylthio)ethylmalic acid (R08620, EC 4.2.1.170). Catalysed by 3-isopropylmalate/(R)-2-methylmalate dehydratase large subunit: EKO11_3841.
- Links 2-Oxo-5-methylthiopentanoic acid and Homomethionine. 2-Oxo-5-methylthiopentanoic acid + L-Amino acid <=> Homomethionine + 2-Oxo acid (R08622, EC 2.6.1.-). Catalysed by branched-chain amino acid aminotransferase: EKO11_4586.
- 2-(3'-Methylthio)propylmalic acid <=> 3-(3'-Methylthio)propylmalic acid (R08624, EC 4.2.1.170). Catalysed by 3-isopropylmalate/(R)-2-methylmalate dehydratase large subunit: EKO11_3841.
- Links 2-Oxo-6-methylthiohexanoic acid and Dihomomethionine. 2-Oxo-6-methylthiohexanoic acid + L-Amino acid <=> Dihomomethionine + 2-Oxo acid (R08626, EC 2.6.1.-). Catalysed by branched-chain amino acid aminotransferase: EKO11_4586.
- 2-(4'-Methylthio)butylmalic acid <=> 3-(4'-Methylthio)butylmalic acid (R08628, EC 4.2.1.170). Catalysed by 3-isopropylmalate/(R)-2-methylmalate dehydratase large subunit: EKO11_3841.
- 2-(5'-Methylthio)pentylmalic acid <=> 3-(5'-Methylthio)pentylmalic acid (R08634, EC 4.2.1.170). Catalysed by 3-isopropylmalate/(R)-2-methylmalate dehydratase large subunit: EKO11_3841.
- 2-(6'-Methylthio)hexylmalic acid <=> 3-(6'-Methylthio)hexylmalic acid (R08641, EC 4.2.1.170). Catalysed by 3-isopropylmalate/(R)-2-methylmalate dehydratase large subunit: EKO11_3841.
- 2-(7'-Methylthio)heptylmalic acid <=> 3-(7'-Methylthio)heptylmalic acid (R08645, EC 4.2.1.170). Catalysed by 3-isopropylmalate/(R)-2-methylmalate dehydratase large subunit: EKO11_3841.

This pathway is 2-Oxocarboxylic acid metabolism - eko.
KEGG pathway eko01210
Class: Pathway map

2-Oxocarboxylic acids, also called 2-oxo acids and alpha-keto acids, are the most elementary set of metabolites that includes pyruvate (2-oxopropanoate), 2-oxobutanoate, oxaloacetate (2-oxosuccinate) and 2-oxoglutarate. This diagram illustrates the architecture of chain extension and modification reaction modules for 2-oxocarboxylic acids. The chain extension module RM001 is a tricarboxylic pathway where acetyl-CoA derived carbon is used to extend the chain length by one. The chain modification modules RM002 (including RM032) and RM033, together with a reductive amination step (RC00006 or RC00036), generate basic and branched-chain amino acids, respectively. The modification module RM030 is used in the biosynthesis of glucosinolates, a class of plant secondary metabolites, for conversion to oxime followed by addition of thio-glucose moiety. Furthermore, the chain extension from 2-oxoadipate to 2-oxosuberate is followed by coenzyme B biosynthesis in methonogenic archaea.

Modules complete in this genome:
- Valine/isoleucine biosynthesis, pyruvate => valine / 2-oxobutanoate => isoleucine (M00019)
- Ornithine biosynthesis, glutamate => ornithine (M00028)
- Citrate cycle, first carbon oxidation, oxaloacetate => 2-oxoglutarate (M00010)
- Citrate cycle, second carbon oxidation, 2-oxoglutarate => oxaloacetate (M00011)
- Leucine biosynthesis, 2-oxoisovalerate => 2-oxoisocaproate (M00432)
- Pyruvate oxidation, pyruvate => acetyl-CoA (M00307)
